One subsystem of SRR9206397.asm1 (Gibbons-Lab/2021_microbiome_course_data), a genome-scale metabolic model of an organism or community that the file does not name: 27 reactions and 20 genes.
The model file names no subsystems; reactions are grouped by the subsystem or pathway that their identifiers have in BiGG, VMH, KEGG or MetaCyc, so a group may be only a fragment of its pathway.

1. 4-aminobutyrate transaminase, EC 2.6.1.19
   4-Aminobutanoate + 2-Oxoglutarate → L-Glutamate + Succinic semialdehyde  (cytosol)
   Genes: k141_49_98
   Rhea 23352, 23353; KEGG R01648; MetaNetX MNXR95186

2. Acetylornithine transaminase, EC 2.6.1.11
   N2-Acetyl-L-ornithine + 2-Oxoglutarate ⇌ N-Acetyl-L-glutamate 5-semialdehyde + L-Glutamate  (cytosol)
   Genes: k141_49_98
   Rhea 18049, 18050; KEGG R02283; MetaNetX MNXR95388

3. N-acetyl-g-glutamyl-phosphate reductase, EC 1.2.1.38
   N-Acetyl-L-glutamate 5-semialdehyde + NADP+ + Phosphate ⇌ N-Acetyl-L-glutamyl 5-phosphate + H+ + NADPH  (cytosol)
   Genes: k141_49_99
   Rhea 21588, 21589; KEGG R03443; MetaNetX MNXR95530

4. N-acetylornithine deacetylase
   N-Acetyl-L-glutamate 5-semialdehyde + H2O → Acetate + L-Glutamate 5-semialdehyde  (cytosol)
   Genes: k141_24_96
   Rhea 30503, 30504; MetaNetX MNXR101860

5. L-glutamate 5-semialdehyde dehydratase (spontaneous)
   L-Glutamate 5-semialdehyde → 1-Pyrroline-5-carboxylate + H2O + H+  (cytosol)
   Genes: none (spontaneous)
   Rhea 28234, 28235; KEGG R03314; MetaNetX MNXR99897

6. Pyrroline-5-carboxylate reductase, EC 1.5.1.2
   1-Pyrroline-5-carboxylate + 2 H+ + NADPH → NADP+ + L-Proline  (cytosol)
   Genes: k141_49_97
   Rhea 14109, 14110; KEGG R01251; MetaNetX MNXR102302

7. Pyrroline-5-carboxylate reductase(nadh), EC 1.5.1.2, 1.5.99.8
   1-Pyrroline-5-carboxylate + 2 H+ + NADH → NAD+ + L-Proline  (cytosol)
   Genes: k141_49_97
   Rhea 14105, 14106; KEGG R01248; MetaNetX MNXR102303

8. Ornithine transaminase, EC 2.6.1.13
   2-Oxoglutarate + Ornithine ⇌ L-Glutamate 5-semialdehyde + L-Glutamate  (cytosol)
   Genes: k141_49_98
   Rhea 25160, 25161; KEGG R00667; MetaNetX MNXR102220

9. Glutamate 5-kinase, EC 2.7.2.11
   ATP + L-Glutamate → ADP + L-Glutamate 5-phosphate  (cytosol)
   Genes: k141_49_63 or k141_49_64
   Rhea 14877, 14878; KEGG R00239; MetaNetX MNXR100277

10. Glutamate-5-semialdehyde dehydrogenase, EC 1.2.1.41
   L-Glutamate 5-phosphate + H+ + NADPH → L-Glutamate 5-semialdehyde + NADP+ + Phosphate  (cytosol)
   Genes: k141_49_63
   Rhea 19541, 19542; KEGG R03313; MetaNetX MNXR99896

11. Glutamate 5 semialdehyde dehydrogenase, EC 1.2.1.41
   L-Glutamate 5-phosphate + H+ + NADH → L-Glutamate 5-semialdehyde + NAD+ + Phosphate  (cytosol)
   Genes: k141_49_63
   MetaNetX MNXR99898

12. Acetylglutamate kinase, EC 2.7.2.8
   N-Acetyl-L-glutamate + ATP → N-Acetyl-L-glutamyl 5-phosphate + ADP  (cytosol)
   Genes: k141_33_77
   Rhea 14629, 14630; KEGG R02649; MetaNetX MNXR95256

13. Acetylornithine deacetylase, EC 3.5.1.14, 3.5.1.16
   N2-Acetyl-L-ornithine + H2O → Acetate + Ornithine  (cytosol)
   Genes: k141_143_29 or k141_24_96
   Rhea 15941, 15942; KEGG R00669; MetaNetX MNXR95377

14. Ornithine carbamoyltransferase, EC 2.1.3.3
   Carbamoyl phosphate + Ornithine ⇌ L-Citrulline + H+ + Phosphate  (cytosol)
   Genes: k141_49_62
   Rhea 19513, 19514; KEGG R01398; MetaNetX MNXR102137

15. Argininosuccinate synthase, EC 6.3.4.5
   L-Aspartate + ATP + L-Citrulline → AMP + N(omega)-(L-Arginino)succinate + H+ + Diphosphate  (cytosol)
   Genes: k141_49_100 or k141_49_79
   Rhea 10932, 10933; KEGG R01954; MetaNetX MNXR138060

16. Argininosuccinate lyase, EC 4.3.2.1
   N(omega)-(L-Arginino)succinate ⇌ L-Arginine + Fumarate  (cytosol)
   Genes: k141_49_79
   Rhea 24020, 24021; KEGG R01086; MetaNetX MNXR138059

17. Arginine decarboxylase, EC 4.1.1.19
   L-Arginine + H+ → Agmatine + CO2  (cytosol)
   Genes: k141_33_78
   Rhea 17641, 17642; KEGG R00566; MetaNetX MNXR95940

18. L Arginine pyruvate transaminase, EC 2.6.1.84
   L-Arginine + Pyruvate ⇌ 2-Oxoarginine + L-Alanine  (cytosol)
   Genes: k141_33_99
   Rhea 13833, 13834; KEGG R08197; MetaNetX MNXR96038

19. Aminopeptidase (pro-gly)
   H2O + L-Prolinylglycine → Glycine + L-Proline  (cytosol)
   Genes: k141_133_236 or k141_136_84
   Rhea 28799, 28800; MetaNetX MNXR95829

20. Arginine decarboxylase, EC 4.1.1.19
   L-Arginine + H+ → Agmatine + CO2  (periplasm)
   Genes: k141_33_78
   Rhea 17641, 17642; KEGG R00566; MetaNetX MNXR95940

21. Carbamoyl-phosphate synthase (glutamine-hydrolysing), EC 6.3.5.5
   2 ATP + L-Glutamine + H2O + Bicarbonate → 2 ADP + Carbamoyl phosphate + L-Glutamate + 2 H+ + Phosphate  (cytosol)
   Genes: k141_47_44 or k141_47_45 or (k141_47_44 and k141_47_45) or (k141_47_45 and k141_81_24)
   Rhea 18633, 18634; KEGG R00575; MetaNetX MNXR96485

22. L hydroxyproline reductase  NADP, EC 1.5.1.12, 1.5.1.2
   L 1 Pyrroline 3 hydroxy 5 carboxylate + 2 H+ + NADPH ⇌ Trans 4 Hydroxy L proline + NADP+  (cytosol)
   KEGG R03293; MetaNetX MNXR100699

23. 5-methylthioribose kinase, EC 2.7.1.100
   5-Methylthio-D-ribose + ATP → 5-Methylthio-5-deoxy-D-ribose 1-phosphate + ADP + H+  (cytosol)
   Rhea 22312, 22313; KEGG R04143; MetaNetX MNXR101760

24. 5-methylthioribose-1-phosphate isomerase, EC 5.3.1.23
   5-Methylthio-5-deoxy-D-ribose 1-phosphate ⇌ 5-Methylthio-5-deoxy-D-ribulose 1-phosphate  (cytosol)
   Rhea 19989, 19990; KEGG R04420; MetaNetX MNXR101759

25. 5-Methylthio-5-deoxy-D-ribulose 1-phosphate dehydratase, EC 4.2.1.109
   5-Methylthio-5-deoxy-D-ribulose 1-phosphate → 2,3-diketo-5-methylthio-1-phosphopentane + H2O  (cytosol)
   Rhea 15549, 15550; KEGG R07392; MetaNetX MNXR125830

26. L-1-pyrroline-3-hydroxy-5-carboxylate dehydrogenase, EC 1.2.1.88, 1.5.1.12
   L 1 Pyrroline 3 hydroxy 5 carboxylate + 2 H2O + NAD+ → L erythro 4 Hydroxyglutamate + H+ + NADH  (cytosol)
   Rhea 31155, 31156; KEGG R04444; MetaNetX MNXR102616

27. L erythro 4 Hydroxyglutamate2 oxoglutarate aminotransferase, EC 2.6.1.23
   2-Oxoglutarate + L erythro 4 Hydroxyglutamate → 4 Hydroxy 2 oxoglutarate + L-Glutamate  (cytosol)
   Genes: k141_117_69 or k141_136_49
   MetaNetX MNXR97908

Subsystem: Arginine and proline metabolism